Purine synthesis in Corynebacterium glucuronolyticum ATCC 51867
Subsystem of AGORA2 Corynebacterium glucuronolyticum ATCC 51867, a genome-scale metabolic model of Corynebacterium glucuronolyticum ATCC 51867, version 2.01. It holds 12 reactions and 13 genes.

reaction | equation | compartment | EC | gene rule | PMID
adenylsuccinate lyase | N6-(1,2-Dicarboxyethyl)-AMP <-> AMP + Fumarate | cytosol | 4.3.2.2 | 548477.4.peg.267 or 548477.4.peg.268 | -
adenylosuccinate lyase | (S)-2-[5-Amino-1-(5-phospho-D-ribosyl)imidazole-4-carboxamido]succinate <-> 5-Amino-1-(5-Phospho-D-ribosyl)imidazole-4-carboxamide + Fumarate | cytosol | 4.3.2.2 | 548477.4.peg.267 or 548477.4.peg.268 | -
Phosphoribosylaminoimidazolecarboxamide Formyltransferase | 10-Formyltetrahydrofolate + 5-Amino-1-(5-Phospho-D-ribosyl)imidazole-4-carboxamide <-> 5-Formamido-1-(5-phospho-D-ribosyl)imidazole-4-carboxamide + 5,6,7,8-Tetrahydrofolate | cytosol | 2.1.2.3 | 548477.4.peg.2114 | -
IMP Cyclohydrolase | H2O + IMP <-> 5-Formamido-1-(5-phospho-D-ribosyl)imidazole-4-carboxamide | cytosol | 2.1.2.3, 3.5.4.10 | 548477.4.peg.2114 | -
Glutamine Phosphoribosyldiphosphate Amidotransferase | L-glutamine + H2O + 5-Phospho-alpha-D-ribose 1-diphosphate -> L-glutamate + Diphosphate + 5-Phospho-beta-D-ribosylamine | cytosol | 2.4.2.14 | 548477.4.peg.289 | -
phosphoribosylglycinamide synthetase | ATP + Glycine + 5-Phospho-beta-D-ribosylamine -> ADP + N1-(5-Phospho-D-ribosyl)glycinamide + H+ + phosphate | cytosol | 6.3.4.13 | 548477.4.peg.266 | -
phosphoribosylglycinamide formyltransferase, irreversible | 10-Formyltetrahydrofolate + N1-(5-Phospho-D-ribosyl)glycinamide -> N2-Formyl-N1-(5-phospho-D-ribosyl)glycinamide + H+ + 5,6,7,8-Tetrahydrofolate | cytosol | 2.1.2.2 | 548477.4.peg.127 or 548477.4.peg.2113 | -
Phosphoribosylformylglycinamidine Synthase | ATP + N2-Formyl-N1-(5-phospho-D-ribosyl)glycinamide + L-glutamine + H2O -> ADP + 2-(Formamido)-N1-(5-phospho-D-ribosyl)acetamidine + L-glutamate + H+ + phosphate | cytosol | 6.3.5.3 | 548477.4.peg.2344 | -
phosphoribosylaminoimidazole synthase | ATP + 2-(Formamido)-N1-(5-phospho-D-ribosyl)acetamidine -> ADP + 5-amino-1-(5-phospho-D-ribosyl)imidazole + 2 H+ + phosphate | cytosol | 6.3.3.1 | 548477.4.peg.290 | -
Phosphoribosylaminoimidazole carboxylase | 5-amino-1-(5-phospho-D-ribosyl)imidazole + ATP + Bicarbonate -> 5-amino-1-(5-phospho-D-ribosyl)imidazole-4-carboxylate + ADP + H+ + phosphate | cytosol | 4.1.1.21 | 548477.4.peg.1419 or 548477.4.peg.1420 | -
phosphoribosylaminoimidazolesuccinocarboxamide synthase | 5-amino-1-(5-phospho-D-ribosyl)imidazole-4-carboxylate + L-aspartate + ATP -> (S)-2-[5-Amino-1-(5-phospho-D-ribosyl)imidazole-4-carboxamido]succinate + ADP + H+ + phosphate | cytosol | 6.3.2.6 | 548477.4.peg.271 | -
GAR transformylase-T | ATP + Formate + N1-(5-Phospho-D-ribosyl)glycinamide -> ADP + N2-Formyl-N1-(5-phospho-D-ribosyl)glycinamide + H+ + phosphate | cytosol | 2.1.2.- | g.2213.peg.59 | -

Genes: 548477.4.peg.267, 548477.4.peg.268, 548477.4.peg.2114, 548477.4.peg.1419, 548477.4.peg.1420, 548477.4.peg.127, 548477.4.peg.2113, g.2213.peg.59, 548477.4.peg.289, 548477.4.peg.266, 548477.4.peg.290, 548477.4.peg.271, 548477.4.peg.2344